# Ubiquinone and other terpenoid-quinone biosynthesis - Tolypothrix sp. PCC 7712
KEGG pathway toz00130
Organism: Tolypothrix sp. PCC 7712 (Prokaryotes > Bacteria > Cyanobacteriota > Tolypothrix)
The steps and any description are KEGG's general ones. This genome's genes are matched to them by orthology.
Class: Metabolism > Metabolism of cofactors and vitamins

## Tocopherol/tocotorienol biosynthesis, homogentisate + phytyl/geranylgeranyl-PP => tocopherol/tocotorienol (module M00112, complete in this genome)
Step 1: Phytyl diphosphate + Homogentisate => 2-Methyl-6-phytylquinol. Phytyl diphosphate + Homogentisate <=> 2-Methyl-6-phytylquinol + Diphosphate + CO2 (R07500, EC 2.5.1.115). Catalysed by homogentisate phytyltransferase / homogentisate geranylgeranyltransferase: HGR01_32025.
Step 2: 2-Methyl-6-phytylquinol => 2,3-Dimethyl-5-phytylquinol. 2-Methyl-6-phytylquinol + S-Adenosyl-L-methionine <=> 2,3-Dimethyl-5-phytylquinol + S-Adenosyl-L-homocysteine (R07501, EC 2.1.1.295). Catalysed by MPBQ/MSBQ methyltransferase: HGR01_05440.
Step 3: 2,3-Dimethyl-5-phytylquinol <=> gamma-Tocopherol (R07502, EC 5.5.1.24). Catalysed by tocopherol cyclase: HGR01_04835.
Step 4: gamma-Tocopherol => alpha-Tocopherol. S-Adenosyl-L-methionine + gamma-Tocopherol <=> S-Adenosyl-L-homocysteine + alpha-Tocopherol (R07236, EC 2.1.1.95). Catalysed by tocopherol O-methyltransferase: HGR01_32020.
Step 5: From the product of step 1: 2-Methyl-6-phytylquinol <=> delta-Tocopherol (R07503, EC 5.5.1.24). Catalysed by tocopherol cyclase: HGR01_04835.
Step 6: delta-Tocopherol => beta-Tocopherol. delta-Tocopherol + S-Adenosyl-L-methionine <=> beta-Tocopherol + S-Adenosyl-L-homocysteine (R07504, EC 2.1.1.95). Catalysed by tocopherol O-methyltransferase: HGR01_32020.
Step 7: From the substrate of step 1: Geranylgeranyl diphosphate + Homogentisate => 6-Geranylgeranyl-2-methylbenzene-1,4-diol. Geranylgeranyl diphosphate + Homogentisate <=> Diphosphate + 6-Geranylgeranyl-2-methylbenzene-1,4-diol + CO2 (R10708, EC 2.5.1.116). Catalysed by homogentisate phytyltransferase / homogentisate geranylgeranyltransferase: HGR01_32025.
Step 8: 6-Geranylgeranyl-2-methylbenzene-1,4-diol => 6-Geranylgeranyl-2,3-dimethylbenzene-1,4-diol. S-Adenosyl-L-methionine + 6-Geranylgeranyl-2-methylbenzene-1,4-diol <=> S-Adenosyl-L-homocysteine + 6-Geranylgeranyl-2,3-dimethylbenzene-1,4-diol (R10710, EC 2.1.1.295). Catalysed by MPBQ/MSBQ methyltransferase: HGR01_05440.
Step 9: 6-Geranylgeranyl-2,3-dimethylbenzene-1,4-diol => gamma-Tocotrienol. gamma-Tocotrienol <=> 6-Geranylgeranyl-2,3-dimethylbenzene-1,4-diol (R10624, EC 5.5.1.24). Catalysed by tocopherol cyclase: HGR01_04835.
Step 10: gamma-Tocotrienol => alpha-Tocotrienol. S-Adenosyl-L-methionine + gamma-Tocotrienol <=> S-Adenosyl-L-homocysteine + alpha-Tocotrienol (R10491, EC 2.1.1.95). Catalysed by tocopherol O-methyltransferase: HGR01_32020.
Step 11: From the product of step 7: 6-Geranylgeranyl-2-methylbenzene-1,4-diol => delta-Tocotrienol. delta-Tocotrienol <=> 6-Geranylgeranyl-2-methylbenzene-1,4-diol (R10623, EC 5.5.1.24). Catalysed by tocopherol cyclase: HGR01_04835.
Step 12: delta-Tocotrienol => beta-Tocotrienol. S-Adenosyl-L-methionine + delta-Tocotrienol <=> S-Adenosyl-L-homocysteine + beta-Tocotrienol (R10492, EC 2.1.1.95). Catalysed by tocopherol O-methyltransferase: HGR01_32020.

## Phylloquinone biosynthesis, chorismate (+ phytyl-PP) => phylloquinol (module M00932, complete in this genome)
Step 1: Chorismate <=> Isochorismate (R01717, EC 5.4.4.2). Catalysed by menaquinone-specific isochorismate synthase: HGR01_06690.
Step 2: Isochorismate => 2-Succinyl-5-enolpyruvyl-6-hydroxy-3-cyclohexene-1-carboxylate. Isochorismate + 2-Oxoglutarate <=> 2-Succinyl-5-enolpyruvyl-6-hydroxy-3-cyclohexene-1-carboxylate + CO2 (R08165, EC 2.2.1.9). Catalysed by 2-succinyl-5-enolpyruvyl-6-hydroxy-3-cyclohexene-1-carboxylate synthase: menD (HGR01_06450).
Step 3: 2-Succinyl-5-enolpyruvyl-6-hydroxy-3-cyclohexene-1-carboxylate => (1R,6R)-6-Hydroxy-2-succinylcyclohexa-2,4-diene-1-carboxylate. 2-Succinyl-5-enolpyruvyl-6-hydroxy-3-cyclohexene-1-carboxylate <=> (1R,6R)-6-Hydroxy-2-succinylcyclohexa-2,4-diene-1-carboxylate + Pyruvate (R08166, EC 4.2.99.20). Catalysed by 2-succinyl-6-hydroxy-2,4-cyclohexadiene-1-carboxylate synthase: menH (HGR01_00300).
Step 4: (1R,6R)-6-Hydroxy-2-succinylcyclohexa-2,4-diene-1-carboxylate => 2-Succinylbenzoate. 2-Succinylbenzoate + H2O <=> (1R,6R)-6-Hydroxy-2-succinylcyclohexa-2,4-diene-1-carboxylate (R04031, EC 4.2.1.113). Catalysed by o-succinylbenzoate synthase: HGR01_06700.
Step 5: 2-Succinylbenzoate => 2-Succinylbenzoyl-CoA. ATP + 2-Succinylbenzoate + CoA <=> AMP + Diphosphate + 2-Succinylbenzoyl-CoA (R04030, EC 6.2.1.26). Catalysed by o-succinylbenzoate---CoA ligase: HGR01_06705.
Step 6: 2-Succinylbenzoyl-CoA <=> 1,4-Dihydroxy-2-naphthoyl-CoA. 2-Succinylbenzoyl-CoA <=> 1,4-Dihydroxy-2-naphthoyl-CoA + H2O (R07263, EC 4.1.3.36). Catalysed by naphthoate synthase: menB (HGR01_06460).
Step 7: 1,4-Dihydroxy-2-naphthoyl-CoA => 1,4-Dihydroxy-2-naphthoate. 1,4-Dihydroxy-2-naphthoyl-CoA + H2O <=> 1,4-Dihydroxy-2-naphthoate + CoA (R07262, EC 3.1.2.28). Catalysed by 1,4-dihydroxy-2-naphthoyl-CoA hydrolase: HGR01_06710.
Step 8: 1,4-Dihydroxy-2-naphthoate => 2-Carboxy-1,4-naphthoquinone. Reaction R12254. No gene is listed for this step.
Step 9: 2-Carboxy-1,4-naphthoquinone + Phytyl diphosphate => 2-Phytyl-1,4-naphthoquinone. Phytyl diphosphate + 2-Carboxy-1,4-naphthoquinone <=> 2-Phytyl-1,4-naphthoquinone + Diphosphate + CO2 (R12255, EC 2.5.1.130). Catalysed by 2-carboxy-1,4-naphthoquinone phytyltransferase: HGR01_06695.
Step 10: 2-Phytyl-1,4-naphthoquinone => Demethylphylloquinol. 2-Phytyl-1,4-naphthoquinone + NADPH + H+ <=> Demethylphylloquinol + NADP+ (R11061, EC 1.6.5.12). Catalysed by demethylphylloquinone reductase: HGR01_07115.
Step 11: Demethylphylloquinol => Phylloquinol. Demethylphylloquinol + S-Adenosyl-L-methionine <=> Phylloquinol + S-Adenosyl-L-homocysteine (R04994, EC 2.1.1.329). Catalysed by demethylphylloquinol methyltransferase: ubiE (HGR01_34910).

## Further reactions
  4-Hydroxybenzoate + all-trans-Polyprenyl diphosphate => 4-Hydroxy-3-polyprenylbenzoate. all-trans-Polyprenyl diphosphate + 4-Hydroxybenzoate <=> 4-Hydroxy-3-polyprenylbenzoate + Diphosphate (R05000, EC 2.5.1.39). Catalysed by 4-hydroxybenzoate polyprenyltransferase: HGR01_07615.
  Chorismate <=> 4-Hydroxybenzoate. 4-Hydroxybenzoate + Pyruvate <=> Chorismate (R01302, EC 4.1.3.40). Catalysed by chorismate lyase: HGR01_15030.
  4-Hydroxy-3-polyprenylbenzoate => 2-Polyprenylphenol. 2-Polyprenylphenol + CO2 <=> 4-Hydroxy-3-polyprenylbenzoate (R04985, EC 4.1.1.98). Catalysed by 4-hydroxy-3-polyprenylbenzoate decarboxylase: HGR01_29745; flavin prenyltransferase: HGR01_08635.
  2-Polyprenyl-6-methoxyphenol => 2-Methoxy-6-all-trans-polyprenyl-1,4-benzoquinol. 2-Polyprenyl-6-methoxyphenol + Oxygen <=> 2-Methoxy-6-all-trans-polyprenyl-1,4-benzoquinol + H2O (R12658, EC 1.14.13.-). Catalysed by 2-octaprenyl-6-methoxyphenol hydroxylase: HGR01_30415.
  2-Methyl-6-solanyl-1,4-benzoquinol => Plastoquinol-9. S-Adenosyl-L-methionine + 2-Methyl-6-solanyl-1,4-benzoquinol <=> S-Adenosyl-L-homocysteine + Plastoquinol-9 (R10709, EC 2.1.1.295). Catalysed by MPBQ/MSBQ methyltransferase: HGR01_05440.
  3-(4-Hydroxyphenyl)pyruvate => Homogentisate. 3-(4-Hydroxyphenyl)pyruvate + Oxygen <=> Homogentisate + CO2 (R02521, EC 1.13.11.27). Catalysed by 4-hydroxyphenylpyruvate dioxygenase: hppD (HGR01_27995).
  2-Polyprenyl-6-methoxyphenol + Oxygen <=> 2-Polyprenyl-6-methoxy-1,4-benzoquinone + H2O (R08773, EC 1.14.13.-). Catalysed by 2-octaprenyl-6-methoxyphenol hydroxylase: HGR01_30415.

## Modules complete in this genome
  Tocopherol/tocotorienol biosynthesis, homogentisate + phytyl/geranylgeranyl-PP => tocopherol/tocotorienol (M00112)
  Phylloquinone biosynthesis, chorismate (+ phytyl-PP) => phylloquinol (M00932)
